AGORA2 Escherichia coli 174900: Urea cycle
Organism: Escherichia coli 174900
8 reactions and 18 genes.

1. N-acetylglutamate synthase (ACGS), EC 2.3.1.1
   Acetyl-CoA + L-glutamate -> N-acetyl-L-glutamate(2-) + CoA + H+  (cytosol)
   Genes: 1116003.3.3213_1.peg
   MetaNetX MNXR30582

2. Acetylornithine deacetylase, reversible (ACODAr), EC 3.5.1.14, 3.5.1.16
   N(2)-acetyl-L-ornithine + H2O <-> Acetate + Ornithine  (cytosol)
   Genes: 1116003.3.1672.peg or 1116003.3.2115_10.peg or 1116003.3.3046_14.peg or 1116003.3.3782_8.peg
   MetaNetX MNXR30607

3. Glycine Amidinotransferase, Cytosolic (GLYAMDTRc), EC 2.1.4.1
   L-arginine + Glycine <-> guanidinoacetic acid + Ornithine  (cytosol)
   Genes: EC174900_RS14775 or EC174900_RS22740 or EC174900_RS05640 or EC174900_RS01370
   MetaNetX MNXR100312

4. ornithine carbamoyltransferase (OCBT), EC 2.1.3.3
   Carbamoyl phosphate + Ornithine <-> L-citrulline + H+ + phosphate  (cytosol)
   Genes: 1116003.3.4743_21.peg
   MetaNetX MNXR51003

5. Ornithine Decarboxylase (ORNDC), EC 4.1.1.17
   H+ + Ornithine -> CO2 + Putrescine  (cytosol)
   Genes: (WP_000839745.1 or EC174900_RS17450 or WP_001297242.1 or EC174900_RS04830) or (WP_001120711.1 or EC174900_RS16625)
   Rhea 22967; KEGG R00670; MetaNetX MNXR102209

6. Spermidine Synthase (SPMS), EC 2.5.1.16
   S-Adenosylmethioninamine + Putrescine -> 5-Methylthioadenosine + H+ + Spermidine  (cytosol)
   Genes: EC174900_RS01935
   KEGG R01920; MetaNetX MNXR95860

7. N-acetyl-g-glutamyl-phosphate reductase (AGPR), EC 1.2.1.38
   2-acetamido-5-oxopentanoate + NADP+ + phosphate <-> N-acetyl-L-gamma-glutamyl phosphate(3-) + H+ + NADPH  (cytosol)
   Genes: 1116003.3.4437.peg
   MetaNetX MNXR571

8. L-Glutamate 5-Semialdehyde Dehydratase (Spontaneous) (G5SADs)
   L-Glutamate 5-semialdehyde -> 1-Pyrroline-5-carboxylate + H2O + H+  (cytosol)
   Rhea 28237; KEGG R03314; MetaNetX MNXR99897

Genes: 1116003.3.3213_1.peg, 1116003.3.1672.peg, 1116003.3.2115_10.peg, 1116003.3.3046_14.peg, 1116003.3.3782_8.peg, 1116003.3.4437.peg, EC174900_RS14775, EC174900_RS22740, EC174900_RS05640, EC174900_RS01370, 1116003.3.4743_21.peg, WP_000839745.1, EC174900_RS17450, WP_001297242.1, EC174900_RS04830, WP_001120711.1, EC174900_RS16625, EC174900_RS01935